Nucleotide metabolism - Aricia agestis (brown argus)
KEGG pathway aage01232
Organism: Aricia agestis (brown argus) (Eukaryotes > Animals > Insects > Lepidoptera)
Derived from the reference map by orthology, which does not show that the pathway is active here.
Class: Pathway map

Deoxyribonucleotide biosynthesis, ADP/GDP/CDP/UDP => dATP/dGTP/dCTP/dUTP (module M00053, complete in this genome):
1) ADP => dADP. dADP + Thioredoxin disulfide + H2O <=> Thioredoxin + ADP (R02017, EC 1.17.4.1). Catalysed by ribonucleoside-diphosphate reductase subunit M1: RnrL (121737645); ribonucleoside-diphosphate reductase subunit M2: RnrS (121730349).
2) dADP <=> dATP. ATP + dADP <=> ADP + dATP (R01137, EC 2.7.4.6). Catalysed by nucleoside-diphosphate kinase: awd (121729452), nmdyn-D7 (121730141), 121730142, 121735207.
3) New starting compound: GDP => dGDP. dGDP + Thioredoxin disulfide + H2O <=> GDP + Thioredoxin (R02019, EC 1.17.4.1). Catalysed by ribonucleoside-diphosphate reductase subunit M1: RnrL; ribonucleoside-diphosphate reductase subunit M2: RnrS.
4) dGDP <=> dGTP. ATP + dGDP <=> ADP + dGTP (R01857, EC 2.7.4.6). Catalysed by nucleoside-diphosphate kinase: awd, nmdyn-D7, 121730142, 121735207.
5) New starting compound: CDP => dCDP. dCDP + Thioredoxin disulfide + H2O <=> Thioredoxin + CDP (R02024, EC 1.17.4.1). Catalysed by ribonucleoside-diphosphate reductase subunit M1: RnrL; ribonucleoside-diphosphate reductase subunit M2: RnrS.
6) dCDP <=> dCTP. ATP + dCDP <=> ADP + dCTP (R02326, EC 2.7.4.6). Catalysed by nucleoside-diphosphate kinase: awd, nmdyn-D7, 121730142, 121735207.
7) New starting compound: UDP <=> dUDP. dUDP + Thioredoxin disulfide + H2O <=> Thioredoxin + UDP (R02018, EC 1.17.4.1). Catalysed by ribonucleoside-diphosphate reductase subunit M1: RnrL; ribonucleoside-diphosphate reductase subunit M2: RnrS.
8) dUDP <=> dUTP. ATP + dUDP <=> ADP + dUTP (R02331, EC 2.7.4.6). Catalysed by nucleoside-diphosphate kinase: awd, nmdyn-D7, 121730142, 121735207.

Adenine ribonucleotide degradation, AMP => Urate (module M00958, complete in this genome):
1) AMP => IMP. AMP + H2O <=> IMP + Ammonia (R00181, EC 3.5.4.6). Catalysed by AMP deaminase: 121726231.
2) IMP => Inosine. IMP + H2O <=> Inosine + Orthophosphate (R01126, EC 3.1.3.5). Catalysed by 5'-nucleotidase: 121725930, Nt5b (121733812).
3) From the substrate of step 1: AMP => Adenosine. AMP + H2O <=> Adenosine + Orthophosphate (R00183, EC 3.1.3.5). Catalysed by 5'-nucleotidase: 121725930, Nt5b.
4) Adenosine => Inosine. Adenosine + H2O <=> Inosine + Ammonia (R01560, EC 3.5.4.4). Catalysed by adenosine deaminase CECR1: 121728419, 121728420, 121728421.
5) Inosine <=> Hypoxanthine. Inosine + Orthophosphate <=> Hypoxanthine + alpha-D-Ribose 1-phosphate (R01863, EC 2.4.2.1). Catalysed by purine-nucleoside phosphorylase: 121738677.
6) Hypoxanthine => Xanthine. Hypoxanthine + NAD+ + H2O <=> Xanthine + NADH + H+ (R01768, EC 1.17.1.4). Catalysed by xanthine dehydrogenase/oxidase: 121734709, 121734710, 121734711, 121734712, 121734713, 121734804, 121734826, Aox2 (121734953), 121734954, 121734995, 121739911, 121739912, ry (121740045). Alternatively: Hypoxanthine + Oxygen + H2O <=> Xanthine + Hydrogen peroxide (R01769, EC 1.17.3.2). Catalysed by xanthine dehydrogenase/oxidase: 121734709, 121734710, 121734711, 121734712, 121734713, 121734804, 121734826, Aox2, 121734954, 121734995, 121739911, 121739912, ry.
7) Xanthine => Urate. Xanthine + NAD+ + H2O <=> Urate + NADH + H+ (R02103, EC 1.17.1.4). Catalysed by xanthine dehydrogenase/oxidase: 121734709, 121734710, 121734711, 121734712, 121734713, 121734804, 121734826, Aox2, 121734954, 121734995, 121739911, 121739912, ry. Alternatively: Xanthine + H2O + Oxygen <=> Urate + Hydrogen peroxide (R02107, EC 1.17.3.2). Catalysed by xanthine dehydrogenase/oxidase: 121734709, 121734710, 121734711, 121734712, 121734713, 121734804, 121734826, Aox2, 121734954, 121734995, 121739911, 121739912, ry.

Pyrimidine deoxyribonucleotide biosynthesis, UDP => dTTP (module M00938, complete in this genome):
1) UDP <=> dUDP. Reaction R02018 (RnrL, RnrS), as in step 7 of module M00053.
2) dUDP <=> dUTP. Reaction R02331 (awd, nmdyn-D7, 121730142, 121735207), as in step 8 of module M00053.
3) dUTP => dUMP. dUTP + H2O <=> dUMP + Diphosphate (R02100, EC 3.6.1.23). Catalysed by dUTP diphosphatase: dUTPase (121735798).
4) dUMP => dTMP. dUMP + 5,10-Methylenetetrahydrofolate <=> Dihydrofolate + dTMP (R02101, EC 2.1.1.45). Catalysed by thymidylate synthase: Tyms (121728750).
5) dTMP => dTDP. ATP + dTMP <=> ADP + dTDP (R02094, EC 2.7.4.9). Catalysed by dTMP kinase: 121732347.
6) dTDP <=> dTTP. ATP + dTDP <=> ADP + dTTP (R02093, EC 2.7.4.6). Catalysed by nucleoside-diphosphate kinase: awd, nmdyn-D7, 121730142, 121735207.

Adenine ribonucleotide biosynthesis, IMP => ADP,ATP (module M00049, complete in this genome):
1) IMP => N6-(1,2-Dicarboxyethyl)-AMP. GTP + IMP + L-Aspartate <=> GDP + Orthophosphate + N6-(1,2-Dicarboxyethyl)-AMP (R01135, EC 6.3.4.4). Catalysed by adenylosuccinate synthase: Adss (121726583).
2) N6-(1,2-Dicarboxyethyl)-AMP => AMP. N6-(1,2-Dicarboxyethyl)-AMP <=> Fumarate + AMP (R01083, EC 4.3.2.2). Catalysed by adenylosuccinate lyase: Adsl (121732235).
3) AMP <=> ADP. ATP + AMP <=> 2 ADP (R00127, EC 2.7.4.3). Catalysed by adenylate kinase: Ak1 (121727378), 121729839, Ak2 (121730605), 121731122; adenylate kinase: Ak6 (121730527). Alternatively: Nucleoside triphosphate + AMP <=> NDP + ADP (R00333, EC 2.7.4.10). Catalysed by nucleoside-triphosphate--adenylate kinase: Ak3 (121729893).
4) ADP <=> ATP. ATP + NDP <=> ADP + Nucleoside triphosphate (R00331, EC 2.7.4.6). Catalysed by nucleoside-diphosphate kinase: awd, nmdyn-D7, 121730142, 121735207.

Guanine ribonucleotide biosynthesis, IMP => GDP,GTP (module M00050, complete in this genome):
1) IMP => Xanthosine 5'-phosphate. IMP + NAD+ + H2O <=> Xanthosine 5'-phosphate + NADH + H+ (R01130, EC 1.1.1.205). Catalysed by IMP dehydrogenase: ras (121728597).
2) Xanthosine 5'-phosphate => GMP. ATP + Xanthosine 5'-phosphate + Ammonia <=> AMP + Diphosphate + GMP (R01230, EC 6.3.5.2). Catalysed by GMP synthase (glutamine-hydrolysing): bur (121735195). Alternatively: ATP + Xanthosine 5'-phosphate + L-Glutamine + H2O <=> AMP + Diphosphate + GMP + L-Glutamate (R01231, EC 6.3.5.2). Catalysed by GMP synthase (glutamine-hydrolysing): bur.
3) GMP <=> GDP. ATP + GMP <=> ADP + GDP (R00332, EC 2.7.4.8). Catalysed by guanylate kinase: 121730217.
4) GDP <=> GTP. ATP + GDP <=> ADP + GTP (R00330, EC 2.7.4.6). Catalysed by nucleoside-diphosphate kinase: awd, nmdyn-D7, 121730142, 121735207.

Pyrimidine ribonucleotide biosynthesis, UMP => UDP/UTP,CDP/CTP (module M00052, complete in this genome):
1) UMP <=> UDP. ATP + UMP <=> ADP + UDP (R00158, EC 2.7.4.14). Catalysed by UMP-CMP kinase: Dak1 (121737493).
2) UDP <=> UTP. ATP + UDP <=> ADP + UTP (R00156, EC 2.7.4.6). Catalysed by nucleoside-diphosphate kinase: awd, nmdyn-D7, 121730142, 121735207.
3) UTP => CTP. ATP + UTP + Ammonia <=> ADP + Orthophosphate + CTP (R00571, EC 6.3.4.2). Catalysed by CTP synthase: Ctps (121727362). Alternatively: ATP + UTP + L-Glutamine + H2O <=> ADP + Orthophosphate + CTP + L-Glutamate (R00573, EC 6.3.4.2). Catalysed by CTP synthase: Ctps.
4) CTP <=> CDP. ATP + CDP <=> ADP + CTP (R00570, EC 2.7.4.6). Catalysed by nucleoside-diphosphate kinase: awd, nmdyn-D7, 121730142, 121735207.

Guanine ribonucleotide degradation, GMP => Urate (module M00959, complete in this genome):
1) GMP => Guanosine. GMP + H2O <=> Guanosine + Orthophosphate (R01227, EC 3.1.3.5). Catalysed by 5'-nucleotidase: 121725930, Nt5b.
2) Guanosine <=> Guanine. Guanosine + Orthophosphate <=> Guanine + alpha-D-Ribose 1-phosphate (R02147, EC 2.4.2.1). Catalysed by purine-nucleoside phosphorylase: 121738677.
3) Guanine => Xanthine. Guanine + H2O <=> Xanthine + Ammonia (R01676, EC 3.5.4.3). Catalysed by guanine deaminase: 121736077.
4) Xanthine => Urate. Reaction R02103 (121734709, 121734710, 121734711, 121734712, 121734713, 121734804, 121734826, Aox2, 121734954, 121734995, 121739911, 121739912, ry), as in step 7 of module M00958. Alternatively: Reaction R02107 (121734709, 121734710, 121734711, 121734712, 121734713, 121734804, 121734826, Aox2, 121734954, 121734995, 121739911, 121739912, ry), as in step 7 of module M00958.

Further reactions:
* Adenine <=> AMP. AMP + Diphosphate <=> Adenine + 5-Phospho-alpha-D-ribose 1-diphosphate (R00190, EC 2.4.2.7). Catalysed by adenine phosphoribosyltransferase: Aprt (121727728).
* GDP => GMP. GDP + H2O <=> GMP + Orthophosphate (R00328, EC 3.6.1.6). Catalysed by ectonucleoside triphosphate diphosphohydrolase 5/6: NTPase (121728222); soluble calcium-activated nucleotidase 1: 121732429.
* GMP => IMP. IMP + Ammonia + NADP+ <=> GMP + NADPH + H+ (R01134, EC 1.7.1.7). Catalysed by GMP reductase: 121731474.
* Deoxyguanosine => dGMP. ATP + Deoxyguanosine <=> ADP + dGMP (R01967, EC 2.7.1.145). Catalysed by deoxynucleoside kinase: 121730760, 121732263.
* dGMP => Deoxyguanosine. dGMP + H2O <=> Deoxyguanosine + Orthophosphate (R01968, EC 3.1.3.5, 3.1.3.89). Catalysed by 5'-nucleotidase: 121725930, Nt5b; 5'-deoxynucleotidase: 121730250.
* Deoxyguanosine <=> Guanine. Deoxyguanosine + Orthophosphate <=> Guanine + 2-Deoxy-D-ribose 1-phosphate (R01969, EC 2.4.2.1). Catalysed by purine-nucleoside phosphorylase: 121738677.
* dGMP <=> dGDP. ATP + dGMP <=> ADP + dGDP (R02090, EC 2.7.4.8). Catalysed by guanylate kinase: 121730217.
* UMP => Uridine. UMP + H2O <=> Uridine + Orthophosphate (R00963, EC 3.1.3.5). Catalysed by 5'-nucleotidase: 121725930, Nt5b.
* Uridine => UMP. ATP + Uridine <=> ADP + UMP (R00964, EC 2.7.1.48). Catalysed by uridine kinase: Uck (121729264), l(2)k01209 (121739417).
* Uridine => UMP. GTP + Uridine <=> GDP + UMP (R00968, EC 2.7.1.48). Catalysed by uridine kinase: Uck, l(2)k01209.
* Uridine <=> Uracil. Uridine + Orthophosphate <=> Uracil + alpha-D-Ribose 1-phosphate (R01876, EC 2.4.2.3). Catalysed by uridine phosphorylase: 121728268, 121735291.
* CMP => Cytidine. CMP + H2O <=> Cytidine + Orthophosphate (R00511, EC 3.1.3.5, 3.1.3.91). Catalysed by 5'-nucleotidase: 121725930, Nt5b; 7-methylguanosine nucleotidase: cN-IIIB (121728808).
* Cytidine => CMP. ATP + Cytidine <=> ADP + CMP (R00513, EC 2.7.1.48). Catalysed by uridine kinase: Uck, l(2)k01209.
* CMP <=> CDP. ATP + CMP <=> ADP + CDP (R00512, EC 2.7.4.14). Catalysed by UMP-CMP kinase: Dak1.
* Cytidine => CMP. GTP + Cytidine <=> GDP + CMP (R00517, EC 2.7.1.48). Catalysed by uridine kinase: Uck, l(2)k01209.
* Cytidine => Uridine. Cytidine + H2O <=> Uridine + Ammonia (R01878, EC 3.5.4.5). Catalysed by cytidine deaminase: 121735469.
* dCMP => dUMP. dCMP + H2O <=> dUMP + Ammonia (R01663, EC 3.5.4.12). Catalysed by dCMP deaminase: 121726033.
* dUMP => dUDP. ATP + dUMP <=> ADP + dUDP (R02098, EC 2.7.4.9). Catalysed by dTMP kinase: 121732347.
* dUMP => Deoxyuridine. dUMP + H2O <=> Deoxyuridine + Orthophosphate (R02102, EC 3.1.3.5, 3.1.3.89). Catalysed by 5'-nucleotidase: 121725930, Nt5b; 5'-deoxynucleotidase: 121730250.
* Deoxyuridine => dUMP. ATP + Deoxyuridine <=> ADP + dUMP (R02099, EC 2.7.1.145). Catalysed by deoxynucleoside kinase: 121730760, 121732263.
* dCMP => Deoxycytidine. dCMP + H2O <=> Deoxycytidine + Orthophosphate (R01664, EC 3.1.3.5, 3.1.3.89). Catalysed by 5'-nucleotidase: 121725930, Nt5b; 5'-deoxynucleotidase: 121730250.
* Deoxycytidine => dCMP. ATP + Deoxycytidine <=> ADP + dCMP (R01666, EC 2.7.1.145). Catalysed by deoxynucleoside kinase: 121730760, 121732263.
* dCMP <=> dCDP. ATP + dCMP <=> ADP + dCDP (R01665, EC 2.7.4.14). Catalysed by UMP-CMP kinase: Dak1.
* Deoxycytidine => Deoxyuridine. Deoxycytidine + H2O <=> Deoxyuridine + Ammonia (R02485, EC 3.5.4.5). Catalysed by cytidine deaminase: 121735469.
* dTMP => Thymidine. dTMP + H2O <=> Thymidine + Orthophosphate (R01569, EC 3.1.3.5, 3.1.3.89). Catalysed by 5'-nucleotidase: 121725930, Nt5b; 5'-deoxynucleotidase: 121730250.
* Thymidine => dTMP. ATP + Thymidine <=> ADP + dTMP (R01567, EC 2.7.1.145). Catalysed by deoxynucleoside kinase: 121730760, 121732263.
* Adenosine <=> AMP. ATP + Adenosine <=> ADP + AMP (R00185, EC 2.7.1.20). Catalysed by adenosine kinase: Adk2 (121735566).
* Adenosine <=> Adenine. Adenosine + Orthophosphate <=> Adenine + alpha-D-Ribose 1-phosphate (R01561, EC 2.4.2.1). Catalysed by purine-nucleoside phosphorylase: 121738677.
* Xanthosine 5'-phosphate => Xanthosine. Xanthosine 5'-phosphate + H2O <=> Xanthosine + Orthophosphate (R02719, EC 3.1.3.5). Catalysed by 5'-nucleotidase: 121725930, Nt5b.
* Xanthosine <=> Xanthine. Xanthosine + Orthophosphate <=> Xanthine + alpha-D-Ribose 1-phosphate (R02297, EC 2.4.2.1). Catalysed by purine-nucleoside phosphorylase: 121738677.
* XTP => Xanthosine 5'-phosphate. XTP + H2O <=> Xanthosine 5'-phosphate + Diphosphate (R02720, EC 3.6.1.66). Catalysed by XTP/dITP diphosphohydrolase: 121728813.
* dIDP <=> dITP. ATP + dIDP <=> ADP + dITP (R03530, EC 2.7.4.6). Catalysed by nucleoside-diphosphate kinase: awd, nmdyn-D7, 121730142, 121735207.
* dITP => 2'-Deoxyinosine 5'-phosphate. dITP + H2O <=> 2'-Deoxyinosine 5'-phosphate + Diphosphate (R03531, EC 3.6.1.66). Catalysed by XTP/dITP diphosphohydrolase: 121728813.
* 2'-Deoxyinosine 5'-phosphate => Deoxyinosine. 2'-Deoxyinosine 5'-phosphate + H2O <=> Deoxyinosine + Orthophosphate (R12958, EC 3.1.3.5, 3.1.3.89). Catalysed by 5'-nucleotidase: 121725930, Nt5b; 5'-deoxynucleotidase: 121730250.
* Deoxyinosine <=> Hypoxanthine. Deoxyinosine + Orthophosphate <=> Hypoxanthine + 2-Deoxy-D-ribose 1-phosphate (R02748, EC 2.4.2.1). Catalysed by purine-nucleoside phosphorylase: 121738677.
* IDP <=> ITP. ATP + IDP <=> ADP + ITP (R00722, EC 2.7.4.6). Catalysed by nucleoside-diphosphate kinase: awd, nmdyn-D7, 121730142, 121735207.
* IDP => IMP. IDP + H2O <=> IMP + Orthophosphate (R00961, EC 3.6.1.6). Catalysed by ectonucleoside triphosphate diphosphohydrolase 5/6: NTPase; soluble calcium-activated nucleotidase 1: 121732429.
* dAMP <=> dADP. ATP + dAMP <=> ADP + dADP (R01547, EC 2.7.4.3). Catalysed by adenylate kinase: Ak1, 121729839, Ak2, 121731122; adenylate kinase: Ak6.
* dAMP => Deoxyadenosine. dAMP + H2O <=> Deoxyadenosine + Orthophosphate (R02088, EC 3.1.3.5, 3.1.3.89). Catalysed by 5'-nucleotidase: 121725930, Nt5b; 5'-deoxynucleotidase: 121730250.
* Deoxyadenosine => dAMP. ATP + Deoxyadenosine <=> ADP + dAMP (R02089, EC 2.7.1.145). Catalysed by deoxynucleoside kinase: 121730760, 121732263.
* Deoxyadenosine => Deoxyinosine. Deoxyadenosine + H2O <=> Deoxyinosine + Ammonia (R02556, EC 3.5.4.4). Catalysed by adenosine deaminase CECR1: 121728419, 121728420, 121728421.
* Deoxyadenosine <=> Adenine. Deoxyadenosine + Orthophosphate <=> Adenine + 2-Deoxy-D-ribose 1-phosphate (R02557, EC 2.4.2.1). Catalysed by purine-nucleoside phosphorylase: 121738677.

Modules complete in this genome:
* Adenine ribonucleotide biosynthesis, IMP => ADP,ATP (M00049)
* Guanine ribonucleotide biosynthesis, IMP => GDP,GTP (M00050)
* Pyrimidine ribonucleotide biosynthesis, UMP => UDP/UTP,CDP/CTP (M00052)
* Deoxyribonucleotide biosynthesis, ADP/GDP/CDP/UDP => dATP/dGTP/dCTP/dUTP (M00053)
* Pyrimidine deoxyribonucleotide biosynthesis, UDP => dTTP (M00938)
* Guanine ribonucleotide degradation, GMP => Urate (M00959)
* Adenine ribonucleotide degradation, AMP => Urate (M00958)
